One subsystem of bc1001 (lanl/metconsin), a genome-scale metabolic model of an organism or community that the file does not name: 4 reactions and 2 genes.
The model file names no subsystems; reactions are grouped by the subsystem or pathway that their identifiers have in BiGG, VMH, KEGG or MetaCyc, so a group may be only a fragment of its pathway.

reaction | equation | compartment | EC | gene rule | PMID
rxn03012 | L-2-Amino-6-oxopimelate => H2O + H+ + tetrahydrodipicolinate | cytosol | 3.5.99.- | - | -
N-Succinyl-LL-2,6-diaminoheptanedioate amidohydrolase | H2O + N-Succinyl-L-2,6-diaminopimelate <=> Succinate + LL-2,6-Diaminopimelate | cytosol | 3.5.1.18 | ONEIEJOD_00418 and ONEIEJOD_00377 | -
UDP-N-acetylmuramoyl-L-alanyl-D-glutamate:(L)-meso-2,6-diaminoheptanedioate gamma-ligase (ADP-forming) | ATP + UDP-N-acetylmuramoyl-L-alanyl-D-glutamate + meso-2,6-Diaminopimelate => H+ + Phosphate + ADP + UDP-N-acetylmuramoyl-L-alanyl-D-gamma-glutamyl-meso-2-6-diaminopimelate | cytosol | 6.3.2.13 | - | -
UDP-N-acetylmuramoyl-L-alanyl-D-glutamyl-meso-2,6-diaminoheptanedioate:D-alanyl-D-alanine ligase(ADP-forming) | UDP-N-acetylmuramoyl-L-alanyl-D-gamma-glutamyl-meso-2-6-diaminopimelate + Ala-Ala + ATP => Phosphate + ADP + H+ + UDP-N-acetylmuramoyl-L-alanyl-D-glutamyl-6-carboxy-L-lysyl-D-alanyl- D-alanine | cytosol | 6.3.2.10, 6.3.2.15 | - | -

Subsystem: Lysine biosynthesis